Generated by homology with MetaCyc database (JunGeng/Microbiota-D3): anaerobic energy metabolism (invertebrates, cytosol)
Organism: Coprococcus comes ATCC 27758
3 reactions and 3 genes.

- 2-oxoglutarate + L-alanine <=> L-glutamate + pyruvate in the system. alanine aminotransferase;alanine:2-oxoglutarate aminotransferase;alanine transaminase;glutamatemdashpyruvate aminotransferase;L-alanine:2-oxoglutarate aminotransferase (EC 2.6.1.2), encoded by NQ556_RS14310. Rhea 19456; KEGG R00258.
- 2-oxoglutarate + L-aspartate <=> L-glutamate + oxaloacetate in the system. aspartate aminotransferase;aspartate transaminase (EC 2.6.1.1), encoded by NQ556_RS05605. Rhea 21827; KEGG R00355.
- ADP + phosphoenolpyruvate + H+ => ATP + pyruvate in the system. pyruvate kinase (EC 2.7.1.40), encoded by pyk. Rhea 18157; KEGG R00200.